SRR9205720.asm1 (Gibbons-Lab/2021_microbiome_course_data): Glycolysis / Gluconeogenesis
Organism: an organism or community that the file does not name
29 reactions and 47 genes.
The model file names no subsystems; reactions are grouped by the subsystem or pathway that their identifiers have in BiGG, VMH, KEGG or MetaCyc, so a group may be only a fragment of its pathway.

reaction | equation | compartment | EC | gene rule | PMID
Alcohol dehydrogenase (ethanol, NADP) | Ethanol + NADP+ <=> Acetaldehyde + H+ + NADPH | cytosol | 1.1.1.1, 1.1.1.184, 1.1.1.2, 1.1.1.21, 1.1.1.71 | k141_31_20 | -
Enolase | D-Glycerate 2-phosphate <=> H2O + Phosphoenolpyruvate | cytosol | 4.2.1.11 | k141_53_107 | -
Pyruvate kinase | ADP + H+ + Phosphoenolpyruvate => ATP + Pyruvate | cytosol | 2.7.1.40 | k141_4_238 or k141_62_10 | -
L-lactate dehydrogenase | L-Lactate + NAD+ <=> H+ + NADH + Pyruvate | cytosol | 1.1.1.27 | k141_28_240 | -
Pyruvate dehydrogenase | CoA + NAD+ + Pyruvate => Acetyl-CoA + CO2 + NADH | cytosol | 1.2.1.51, 1.2.4.1, 1.8.1.4, 2.3.1.12 | k141_18_31 or k141_78_97 or (k141_18_31 and k141_78_97) or (k141_18_32 and k141_78_97) or (k141_18_29 and k141_18_31 and k141_18_32) or (k141_18_31 and k141_18_32 and k141_78_97) or (k141_18_31 and k141_18_32 and k141_92_3) | -
Pyruvate-ferredoxin oxidoreductase | CoA + 2 Oxidized ferredoxin + Pyruvate => Acetyl-CoA + CO2 + 2 Reduced ferredoxin + H+ | cytosol | 1.2.7.1, 1.2.7.11 | k141_42_3 or (k141_18_42 and k141_18_43 and k141_18_45 and k141_42_3) | -
Glucose-1-phosphatase | D-Glucose 1-phosphate + H2O => D-Glucose + Phosphate | cytosol | 3.1.3.10 | k141_62_2 or k141_98_57 | -
Aldose 1-epimerase (glucose) | D-Glucose (glc__bD_c) <=> D-Glucose (glc__D_c) | cytosol | - | k141_24_26 | -
GalMr_2 | Alpha D-glucose <=> D-Glucose | cytosol | - | k141_101_71 | -
Hexokinase (D-glucose:ATP) | ATP + D-Glucose => ADP + D-Glucose 6-phosphate + H+ | cytosol | 2.7.1.1, 2.7.1.2 | k141_107_60 or k141_53_28 or k141_73_116 | -
Glucose-6-phosphate phosphatase | D-Glucose 6-phosphate + H2O => D-Glucose + Phosphate | cytosol | 3.1.3.58, 3.1.3.9 | k141_13_36 | -
Glucose-6-phosphate isomerase | D-Glucose 6-phosphate <=> D-Fructose 6-phosphate | cytosol | 5.3.1.9 | k141_93_282 | -
Fructose 6-phosphate aldolase | D-Fructose 6-phosphate <=> Dihydroxyacetone + Glyceraldehyde 3-phosphate | cytosol | 4.1.2 | k141_113_93 | -
Fructose-bisphosphate aldolase | D-Fructose 1,6-bisphosphate <=> Dihydroxyacetone phosphate + Glyceraldehyde 3-phosphate | cytosol | 4.1.2.13 | k141_113_39 or k141_93_58 | -
Triose-phosphate isomerase | Dihydroxyacetone phosphate <=> Glyceraldehyde 3-phosphate | cytosol | 5.3.1.1 | k141_113_61 or k141_28_218 | -
Glyceraldehyde-3-phosphate dehydrogenase | Glyceraldehyde 3-phosphate + NAD+ + Phosphate <=> 3-Phospho-D-glyceroyl phosphate + H+ + NADH | cytosol | 1.2.1.12, 1.2.1.59 | k141_20_28 | -
Phosphoglycerate kinase | 3-Phospho-D-glycerate + ATP <=> 3-Phospho-D-glyceroyl phosphate + ADP | cytosol | 2.7.2.3 | k141_113_61 | -
Glucose 6 phosphate isomerase | Beta D glucose 6 phosphate <=> D-Fructose 6-phosphate | cytosol | 5.3.1.9 | k141_93_282 | -
Phosphofructokinase | ATP + D-Fructose 6-phosphate => ADP + D-Fructose 1,6-bisphosphate + H+ | cytosol | 2.7.1.11 | k141_18_27 or k141_34_128 or k141_62_8 or k141_93_54 or (k141_34_128 and k141_93_54) | -
Fructose-bisphosphatase | D-Fructose 1,6-bisphosphate + H2O => D-Fructose 6-phosphate + Phosphate | cytosol | 3.1.3.11 | k141_103_355 or k141_4_333 or k141_62_2 | -
Glucose-6-phosphateisomerase,glycosome | Alpha-D-glucose 6 phosphate <=> D-Fructose 6-phosphate | cytosol | - | k141_93_282 | -
Glycine-cleavage complex | Dihydrolipolprotein H2S2X + NAD+ => H+ + Lipoylprotein S2X + NADH | cytosol | 1.8.1.4 | k141_78_97 or k141_92_3 or (k141_103_274 and k141_107_80 and k141_78_97) | -
Glucose-1-phosphate adenylyltransferase | ATP + D-Glucose 1-phosphate + H+ => ADPglucose + Diphosphate | cytosol | 2.7.7.27 | k141_113_96 or k141_24_61 or k141_34_7 | -
Glucokinase/hexokinase (glc-A) | ATP + Alpha D-glucose => ADP + Alpha-D-glucose 6 phosphate + H+ | cytosol | - | k141_53_28 | -
Phosphoglucomutase | D-Glucose 1-phosphate <=> Alpha-D-glucose 6 phosphate | cytosol | 5.4.2.2, 5.4.2.5 | k141_4_28 | -
Phosphoenolpyruvate carboxykinase (GTP) | GTP + Oxaloacetate => CO2 + GDP + Phosphoenolpyruvate | cytosol | 4.1.1.32 | k141_4_358 | -
Phosphoglycerate mutase | D-Glycerate 2-phosphate <=> 3-Phospho-D-glycerate | cytosol | 5.4.2.1, 5.4.2.11, 5.4.2.12 | k141_113_91 or k141_62_80 or k141_93_57 or k141_93_7 | -
1,4-alpha-glucan branching enzyme (glycogen -> bglycogen) | Glycogen C6H10O5 => Branching glycogen | cytosol | 2.4.1.18 | k141_106_170 | -
Glycogen debranching enzyme (bglycogen -> glycogen) | Branching glycogen => Glycogen C6H10O5 | cytosol | 2.4.1.18 | - | -